Carnobacterium_maltaromaticum_A42_bc86__testmultiplegenomes.RAST.fbamodel (TheMEMOLab/SalmonMicrobialGenomeAtlas_SMGA): genome-scale metabolic model of Carnobacterium maltaromaticum
File Carnobacterium_maltaromaticum_A42_bc86__testmultiplegenomes.RAST.fbamodel.sbml in the GitHub repository TheMEMOLab/SalmonMicrobialGenomeAtlas_SMGA.

The model has 1098 reactions, 1134 metabolites and 1257 genes. Metabolites by compartment: cytosol_0 920, extracellular_0 214.
The model file names no subsystems; reactions are grouped by the subsystem or pathway that their identifiers have in BiGG, VMH, KEGG or MetaCyc, so a group may be only a fragment of its pathway.

Subsystems (reactions, genes):
- Reactions with no subsystem: 267, 345
- Transport: 121, 289
- Exchange and demand reactions: 109, 0
- Purine metabolism: 75, 85
- Pyrimidine metabolism: 63, 56
- Fatty acid biosynthesis: 37, 20
- Phenylalanine, tyrosine and tryptophan biosynthesis: 21, 33
- Glycine, serine and threonine metabolism: 19, 49
- Porphyrin and chlorophyll metabolism: 18, 8
- Lipopolysaccharide biosynthesis: 16, 2
- Glycolysis / Gluconeogenesis: 15, 71
- Cysteine and methionine metabolism: 15, 25
- Arginine and proline metabolism: 15, 38
- Alanine, aspartate and glutamate metabolism: 14, 32
- Ubiquinone and other terpenoid-quinone biosynthesis: 14, 17
- Pentose phosphate pathway: 13, 22
- Lysine biosynthesis: 13, 19
- Nicotinate and nicotinamide metabolism: 12, 19
- Terpenoid backbone biosynthesis: 12, 31
- Amino sugar and nucleotide sugar metabolism: 11, 21
- Pantothenate and CoA biosynthesis: 10, 11
- Valine, leucine and isoleucine biosynthesis: 10, 12
- One carbon pool by folate: 9, 10
- Citrate cycle (TCA cycle): 7, 13
- Methane metabolism: 7, 10
- Glycerophospholipid metabolism: 7, 18
- Galactose metabolism: 7, 34
- Streptomycin biosynthesis: 7, 14
- Peptidoglycan biosynthesis: 7, 6
- Vitamin B6 metabolism: 7, 10
- Propanoate metabolism: 6, 15
- Fatty acid elongation: 6, 2
- Pentose and glucuronate interconversions: 6, 11
- Inositol phosphate metabolism: 6, 9
- Starch and sucrose metabolism: 6, 18
- biotin biosynthesis I: 6, 6
- Pyruvate metabolism: 5, 8
- Glutathione metabolism: 5, 9
- Folate biosynthesis: 5, 9
- Butanoate metabolism: 4, 5
- Glyoxylate and dicarboxylate metabolism: 4, 5
- Fructose and mannose metabolism: 4, 12
- Valine, leucine and isoleucine degradation: 4, 5
- Glycerolipid metabolism: 3, 12
- Nitrogen metabolism: 3, 2
- D-Alanine metabolism: 3, 6
- D-Glutamine and D-glutamate metabolism: 3, 4
- glycerol-3-phosphate to cytochrome bo oxidase electron transfer: 2, 1
- Taurine and hypotaurine metabolism: 2, 3
- Phenylalanine metabolism: 2, 15
- Riboflavin metabolism: 2, 1
- Carbon fixation in photosynthetic organisms: 2, 3
- Lysine degradation: 2, 2
- superpathway of chorismate metabolism: 2, 6
- Lipoic acid metabolism: 2, 4
- Biotin metabolism: 2, 1
- Benzoate degradation: 2, 4
- long-chain fatty acid activation: 2, 1
- Lipid A-core biosynthesis (E. coli K-12): 2, 0
- (aminomethyl)phosphonate degradation: 1, 3
- Fatty Acid Degradation: 1, 2
- glycerol degradation I: 1, 3
- 1,3-propanediol biosynthesis (engineered): 1, 1
- Carbon fixation pathways in prokaryotes: 1, 1
- superoxide radicals degradation: 1, 1
- ATP biosynthesis: 1, 9
- superpathway of methylglyoxal degradation: 1, 2
- aerobic respiration I (cytochrome c): 1, 7
- sedoheptulose bisphosphate bypass: 1, 2
- pentose phosphate pathway (oxidative branch) I: 1, 1
- methanogenesis from H2 and CO2: 1, 2
- S-adenosyl-L-methionine cycle I: 1, 1
- Tyrosine metabolism: 1, 1
- Histidine metabolism: 1, 3
- poly(ribitol phosphate) wall teichoic acid biosynthesis I (B. subtilis): 1, 1
- L-lysine biosynthesis I: 1, 2
- Synthesis and degradation of ketone bodies: 1, 2
- Ascorbate and aldarate metabolism: 1, 1
- Butirosin and neomycin biosynthesis: 1, 2
- rubber biosynthesis: 1, 1
- glycerol degradation V: 1, 7
- formaldehyde oxidation II (glutathione-dependent): 1, 2
- heterolactic fermentation: 1, 3
- Thiamine metabolism: 1, 2
- acetoin degradation: 1, 2
- Tryptophan metabolism: 1, 0
- ophiobolin F biosynthesis: 1, 3
- Sulfur metabolism: 1, 2
- enterobacterial common antigen biosynthesis: 1, 2
- L-ascorbate degradation I (bacterial, anaerobic): 1, 6
- 9-decynoate biosynthesis: 1, 2
- pyruvate fermentation to ethanol II: 1, 1
- L-lysine degradation VII: 1, 0
- pyruvate fermentation to acetate and lactate I: 1, 10
- UDP-N-acetyl-beta-L-fucosamine biosynthesis: 1, 1
- iron reduction and absorption: 1, 0

Biomass reaction GramNegativeBiomass auto biomass: 0.211073 L-Threonine + 0.00280616 Pyridoxal phosphate + 0.0311453 phosphatidylethanolamine dioctadecanoyl + 0.0908319 UTP + 0.00280616 Cl- + 0.0210225 dATP + 0.0841036 CTP + 0.00280616 Heme + 0.200831 L-Aspartate + 0.0761465 L-Cysteine + 0.00280616 Spermidine + 0.00280616 K+ + 0.0250106 Bactoprenyl diphosphate + 0.00280616 S-Adenosyl-L-methionine + 0.00280616 2-Demethylmenaquinone 8 + 0.00280616 Zn2+ + 0.200831 L-Asparagine + 0.00280616 Mn2+ + 40.1102 ATP + 0.0250106 Peptidoglycan polymer (n subunits) + 0.246697 L-Arginine + 0.00280616 NADP + 0.00280616 fe3 + 0.00280616 Menaquinone 8 + 0.154519 L-Phenylalanine + 0.127801 L-Methionine + 0.0311453 Stearoylcardiolipin (B. subtilis) + 0.219088 L-Glutamine + 0.0792636 L-Histidine + 0.352233 L-Valine + 0.00280616 Ca2+ + 0.179456 L-Serine + 0.0250106 core oligosaccharide lipid A + 0.00280616 CoA + 0.0472019 L-Tryptophan + 0.00280616 TPP + 0.00280616 10-Formyltetrahydrofolate + 0.0311453 Phosphatidylglycerol dioctadecanoyl + 0.00280616 Co2+ + 0.427934 L-Alanine + 0.00280616 UDP-N-acetylglucosamine + 0.00280616 FMN + 0.184355 L-Proline + 0.135407 GTP + 0.00280616 Siroheme + 0.00280616 Fe2+ + 0.241799 L-Isoleucine + 0.375389 L-Leucine + 0.00280616 FAD + 0.00280616 GSH + 0.00280616 BIOT + 0.00280616 5-Methyltetrahydrofolate + RNA transcription + 0.00280616 Cu2+ + 0.00280616 Calomide + 0.00280616 Mg + 0.00280616 Sulfate + 0.011024 dGTP + 0.00280616 Putrescine + 0.0210225 TTP + 0.00280616 Riboflavin + 0.00280616 NAD + 0.50987 Glycine + DNA replication + 0.120677 L-Tyrosine + 0.219088 L-Glutamate + 35.5403 H2O + Protein biosynthesis + 0.00280616 ACP + 0.011024 dCTP + 0.00280616 Tetrahydrofolate + 0.285438 L-Lysine + 0.00280616 Ubiquinone-8 => 0.00280616 Dimethylbenzimidazole + 0.484611 PPi + 0.00280616 Cobinamide + 40 H+ + 0.00280616 apo-ACP + 39.9972 Phosphate + 0.0250106 Peptidoglycan polymer (n-1 subunits) + 40 ADP + Biomass